One subsystem of AGORA2 Streptococcus agalactiae MRI Z1 205, a genome-scale metabolic model of Streptococcus agalactiae MRI Z1 205, version 2.01: 3 reactions and 5 genes.

1. geranial:NAD+ oxidoreductase
   H2O + NAD+ + trans-Citral <-> Geranic acid + 2 H+ + NADH  (cytosol)
   Genes: SAG0118_RS0109755 or WP_000542448.1

2. 3-hydroxy-5-methylhex-4-enoyl-CoA:NAD+ oxidoreductase
   3-Hydroxy-5-methylhex-4-enoyl-CoA + NAD+ <-> 5-Methyl-3-oxo-4-hexenoyl-CoA + H+ + NADH  (cytosol)
   Genes: SAG0118_RS0108855

3. 3-hydroxy-3-(4-methylpent-3-en-1-yl)glutaryl-CoA acetate-lyase
   3-Hydroxy-3-(4-methylpent-3-en-1-yl)glutaryl-CoA <-> 7-Methyl-3-oxo-6-octenoyl-CoA + Acetate  (cytosol)
   Genes: SAG0118_RS0104825 or WP_000654092.1

Subsystem: Geraniol degradation